odd iso-branched-chain fatty acid biosynthesis in an organism or community that the file does not name
Subsystem of GCA_051201525.1 (dienerlab/2026_strain_course), a genome-scale metabolic model of an organism or community that the file does not name. It holds 82 reactions and 6 genes.

- 2-Oxoglutarate + L-Leucine <-> L-Glutamate + 4MOP in the cytosol. L-Leucine:2-oxoglutarate aminotransferase (EC 2.6.1.42), encoded by CP170812_1_192.
- 2-Oxoglutarate + L-Valine <-> L-Glutamate + 3-Methyl-2-oxobutanoate in the cytosol. L-Valine:2-oxoglutarate aminotransferase (EC 2.6.1.42), encoded by CP170812_1_192.
- 2-Oxoglutarate + L-Isoleucine <-> L-Glutamate + 3MOP in the cytosol. L-Isoleucine:2-oxoglutarate aminotransferase (EC 2.6.1.42), encoded by CP170812_1_192.
- H+ + NADH + (2E)-Dodecenoyl-[acp] -> NAD + Dodecanoyl-ACP in the cytosol. Dodecanoyl-[acyl-carrier protein]:malonyl-CoA C-acyltransferase(decarboxylating, oxoacyl- and enoyl-reducing) (EC 1.3.1.9), encoded by CP170812_1_1158.
- H+ + Dodecanoyl-ACP + Malonyl-acyl-carrierprotein- -> CO2 + 3-oxotetradecanoyl-acp + ACP in the cytosol. dodecanoyl-[acyl-carrier-protein]:malonyl-[acyl-carrier-protein] C-acyltransferase (decarboxylating) (EC 2.3.1.179, 2.3.1.41), encoded by CP170812_1_1157 or CP170812_1_1162.
- NADP + HMA <-> H+ + NADPH + 3-oxotetradecanoyl-acp in the cytosol. (3R)-3-Hydroxytetradecanoyl-[acyl-carrier-protein]:NADP+ oxidoreductase (EC 1.1.1.100), no gene assigned.
- H2O + Dodecanoyl-ACP -> H+ + ACP + ddca in the cytosol. Dodecanoyl-[acyl-carrier-protein] hydrolase (EC 3.1.2.21), encoded by CP170812_1_1503 or CP170812_1_802.
- (R)-3-Hydroxybutanoyl-[acyl-carrier protein] -> H2O + But-2-enoyl-[acyl-carrier protein] in the cytosol. (3R)-3-Hydroxybutanoyl-[acyl-carrier-protein] hydro-lyase (EC 4.2.1.59), no gene assigned.
- H+ + NADH + But-2-enoyl-[acyl-carrier protein] -> NAD + Butyryl-ACP in the cytosol. Butyryl-[acyl-carrier protein]:malonyl-CoA C-acyltransferase(decarboxylating, oxoacyl- and enoyl-reducing) (EC 1.3.1.9), encoded by CP170812_1_1158.
- H+ + Butyryl-ACP + Malonyl-acyl-carrierprotein- -> CO2 + 3-Oxohexanoyl-[acp] + ACP in the cytosol. butyryl-[acyl-carrier protein]:malonyl-[acyl-carrier-protein] C-acyltransferase (decarboxylating) (EC 2.3.1.179, 2.3.1.41), encoded by CP170812_1_1157 or CP170812_1_1162.
- NADP + D-3-Hydroxyhexanoyl-[acp] <-> H+ + NADPH + 3-Oxohexanoyl-[acp] in the cytosol. (3R)-3-Hydroxyhexanoyl-[acyl-carrier-protein]:NADP+ oxidoreductase (EC 1.1.1.100), no gene assigned.
- H+ + NADPH + But-2-enoyl-[acyl-carrier protein] -> NADP + Butyryl-ACP in the cytosol. Butyryl-[acyl-carrier protein]:malonyl-CoA C-acyltransferase(decarboxylating, oxoacyl- and enoyl-reducing and thioester-hydrolysing) (EC 1.3.1.10, 1.3.1.104, 1.3.1.39), encoded by CP170812_1_1158.
- (R)-3-Hydroxyacyl-[acyl-carrier protein] <-> H2O + But-2-enoyl-[acyl-carrier protein] in the cytosol. 3-hydroxyacyl-[acyl-carrier-protein] dehydratase (n-C4:0) (EC 4.2.1.59), no gene assigned.
- D-3-Hydroxyhexanoyl-[acp] <-> H2O + (2E)-Hexenoyl-[acp] in the cytosol. (3R)-3-Hydroxybutanoyl-[acyl-carrier-protein] hydro-lyase (EC 4.2.1.59), no gene assigned.
- H+ + NADH + (2E)-Hexenoyl-[acp] -> NAD + Hexanoyl-ACP in the cytosol. Hexanoyl-[acyl-carrier protein]:malonyl-CoA C-acyltransferase(decarboxylating, oxoacyl- and enoyl-reducing) (EC 1.3.1.9), encoded by CP170812_1_1158.
- H+ + Hexanoyl-ACP + Malonyl-acyl-carrierprotein- -> CO2 + 3-oxooctanoyl-acp + ACP in the cytosol. hexanoyl-[acyl-carrier protein]:malonyl-[acyl-carrier-protein] C-acyltransferase (decarboxylating) (EC 2.3.1.179, 2.3.1.41), encoded by CP170812_1_1157 or CP170812_1_1162.
- NADP + (R)-3-Hydroxyoctanoyl-[acyl-carrier protein] <-> H+ + NADPH + 3-oxooctanoyl-acp in the cytosol. (3R)-3-Hydroxyoctanoyl-[acyl-carrier-protein]:NADP+ oxidoreductase (EC 1.1.1.100), no gene assigned.
- H+ + NADPH + (2E)-Hexenoyl-[acp] -> NADP + Hexanoyl-ACP in the cytosol. Hexanoyl-[acyl-carrier protein]:oxoacyl- and enoyl-reducing and thioester-hydrolysing) (EC 1.3.1.10, 1.3.1.104, 1.3.1.39), encoded by CP170812_1_1158.
- R-3-hydroxypalmitoyl-acyl-carrierprotein- <-> H2O + (2E)-Hexadecenoyl-[acp] in the cytosol. (3R)-3-Hydroxypalmitoyl-[acyl-carrier-protein] hydro-lyase (EC 4.2.1.59), no gene assigned.
- H+ + NADH + (2E)-Hexadecenoyl-[acp] -> NAD + hexadecanoyl-acp in the cytosol. Hexadecanoyl-[acyl-carrier protein]:malonyl-CoA C-acyltransferase(decarboxylating, oxoacyl- and enoyl-reducing) (EC 1.3.1.9), encoded by CP170812_1_1158.
- H+ + NADPH + (2E)-Hexadecenoyl-[acp] -> NADP + hexadecanoyl-acp in the cytosol. Hexadecanoyl-[acyl-carrier protein:malonyl-CoA C-acyltransferase(decarboxylating, oxoacyl- and enoyl-reducing and thioester-hydrolysing) (EC 1.3.1.10, 1.3.1.104, 1.3.1.39), encoded by CP170812_1_1158.
- H+ + NADH + (2E)-Hexadecenoyl-[acp] -> NAD + Palmitoyl-ACP in the cytosol. trans hexadecenoyl-[acp] reductase (EC 1.3.1.9), encoded by CP170812_1_1158.
- H+ + NADPH + (2E)-Hexadecenoyl-[acp] <-> NADP + Palmitoyl-ACP in the cytosol. trans hexadecenoyl-[acp] reductase (NADPH, B-specific) (EC 1.3.1.10, 1.3.1.104, 1.3.1.39), encoded by CP170812_1_1158.
- (R)-3-Hydroxyoctanoyl-[acyl-carrier protein] -> H2O + (2E)-Octenoyl-[acp] in the cytosol. (3R)-3-Hydroxybutanoyl-[acyl-carrier-protein] hydro-lyase (EC 4.2.1.59), no gene assigned.
- H+ + NADH + (2E)-Octenoyl-[acp] -> NAD + Octanoyl-ACP in the cytosol. Octanoyl-[acyl-carrier protein]:malonyl-CoA C-acyltransferase(decarboxylating, oxoacyl- and enoyl-reducing) (EC 1.3.1.9), encoded by CP170812_1_1158.
- H+ + Octanoyl-ACP + Malonyl-acyl-carrierprotein- -> CO2 + 3-oxodecanoyl-acp + ACP in the cytosol. Octanoyl-[acyl-carrier protein]:malonyl-[acyl-carrier-protein] C-acyltransferase (decarboxylating) (EC 2.3.1.179, 2.3.1.41), encoded by CP170812_1_1157 or CP170812_1_1162.
- H+ + NADPH + 3-oxodecanoyl-acp -> NADP + (R)-3-Hydroxydecanoyl-[acyl-carrier protein] in the cytosol. (3R)-3-Hydroxydecanoyl-[acyl-carrier-protein]:NADP+ oxidoreductase (EC 1.1.1.100), no gene assigned.
- (R)-3-Hydroxydecanoyl-[acyl-carrier protein] <-> H2O + (2E)-Decenoyl-[acp] in the cytosol. (3R)-3-Hydroxybutanoyl-[acyl-carrier-protein] hydro-lyase (EC 4.2.1.59), no gene assigned.
- H+ + NADH + (2E)-Decenoyl-[acp] -> NAD + Decanoyl-ACP in the cytosol. Decanoyl-[acyl-carrier protein]:malonyl-CoA C-acyltransferase(decarboxylating, oxoacyl- and enoyl-reducing) (EC 1.3.1.9), encoded by CP170812_1_1158.
- H+ + Decanoyl-ACP + Malonyl-acyl-carrierprotein- -> CO2 + 3-oxododecanoyl-acp + ACP in the cytosol. Decanoyl-[acyl-carrier protein]:malonyl-[acyl-carrier-protein] C-acyltransferase (decarboxylating) (EC 2.3.1.179, 2.3.1.41), encoded by CP170812_1_1157 or CP170812_1_1162.
- NADP + D-3-Hydroxydodecanoyl-[acp] <-> H+ + NADPH + 3-oxododecanoyl-acp in the cytosol. (3R)-3-Hydroxydodecanoyl-[acyl-carrier-protein]:NADP+ oxidoreductase (EC 1.1.1.100), no gene assigned.
- H+ + NADPH + (2E)-Decenoyl-[acp] -> NADP + Decanoyl-ACP in the cytosol. Decanoyl-[acyl-carrier protein]:malonyl-CoA C-acyltransferase(decarboxylating, oxoacyl- and enoyl-reducing and thioester-hydrolysing) (EC 1.3.1.10, 1.3.1.104, 1.3.1.39), encoded by CP170812_1_1158.
- H+ + NADPH + (2E)-Octenoyl-[acp] -> NADP + Octanoyl-ACP in the cytosol. Octanoyl-[acyl-carrier protein]:malonyl-CoA C-acyltransferase(decarboxylating, oxoacyl- and enoyl-reducing and thioester-hydrolysing) (EC 1.3.1.10, 1.3.1.104, 1.3.1.39), encoded by CP170812_1_1158.
- HMA <-> H2O + (2E)-Tetradecenoyl-[acp] in the cytosol. (3R)-3-Hydroxypalmitoyl-[acyl-carrier-protein] hydro-lyase (EC 4.2.1.59), no gene assigned.
- H+ + NADH + (2E)-Tetradecenoyl-[acp] -> NAD + Myristoyl-ACP in the cytosol. Tetradecanoyl-[acyl-carrier protein]:malonyl-CoA C-acyltransferase(decarboxylating, oxoacyl- and enoyl-reducing) (EC 1.3.1.9), encoded by CP170812_1_1158.
- H+ + Myristoyl-ACP + Malonyl-acyl-carrierprotein- -> CO2 + 3-oxohexadecanoyl-acp + ACP in the cytosol. Tetradecanoyl-[acyl-carrier protein]:malonyl-[acyl-carrier-protein] C-acyltransferase (decarboxylating) (EC 2.3.1.179, 2.3.1.41), encoded by CP170812_1_1157 or CP170812_1_1162.
- NADP + R-3-hydroxypalmitoyl-acyl-carrierprotein- <-> H+ + NADPH + 3-oxohexadecanoyl-acp in the cytosol. (3R)-3-Hydroxypalmitoyl-[acyl-carrier-protein]:NADP+ oxidoreductase (EC 1.1.1.100), no gene assigned.
- H+ + NADPH + (2E)-Tetradecenoyl-[acp] -> NADP + Myristoyl-ACP in the cytosol. Tetradecanoyl-[acyl-carrier protein]:malonyl-CoA C-acyltransferase(decarboxylating, oxoacyl- and enoyl-reducing and thioester-hydrolysing) (EC 1.3.1.10, 1.3.1.104, 1.3.1.39), encoded by CP170812_1_1158.
- NADP + (R)-3-Hydroxybutanoyl-[acyl-carrier protein] <-> H+ + NADPH + Acetoacetyl-ACP in the cytosol. (3R)-3-Hydroxybutanoyl-[acyl-carrier protein]:NADP+ oxidoreductase (EC 1.1.1.100), no gene assigned.
- H+ + Malonyl-acyl-carrierprotein- + Acetyl-ACP -> CO2 + Acetoacetyl-ACP + ACP in the cytosol. Acyl-[acyl-carrier-protein]:malonyl-[acyl-carrier-protein] C-acyltransferase (decarboxylating) (EC 2.3.1.179, 2.3.1.41), encoded by CP170812_1_1157 or CP170812_1_1162.
- H+ + NADPH + (2E)-Dodecenoyl-[acp] -> NADP + Dodecanoyl-ACP in the cytosol. Dodecanoyl-[acyl-carrier protein]: malonyl-CoA C-acyltransferase(decarboxylating, oxoacyl- and enoyl-reducing and thioester-hydrolysing) (EC 1.3.1.10, 1.3.1.104, 1.3.1.39), encoded by CP170812_1_1158.
- H+ + NADPH + 4-methyl-3-oxo-hexanoyl-ACP <-> NADP + 4-methyl-3-hydroxy-hexanoyl-ACP in the cytosol. 4-methyl-3-oxo-hexanoyl-ACP:NADP+ oxidoreductase (EC 1.1.1.100), no gene assigned.
- H+ + NADPH + 6-methyl-3-oxo-octanoyl-ACP <-> NADP + 6-methyl-3-hydroxy-octanoyl-ACP in the cytosol. 6-methyl-3-oxo-octanoyl-ACP:NADP+ oxidoreductase (EC 1.1.1.100), no gene assigned.
- H+ + NADPH + 8-methyl-3-oxo-decanoyl-ACP <-> NADP + 8-methyl-3-hydroxy-decanoyl-ACP in the cytosol. 8-methyl-3-oxo-decanoyl-ACP:NADP+ oxidoreductase (EC 1.1.1.100), no gene assigned.
- H+ + NADPH + 10-methyl-3-oxo-dodecanoyl-ACP <-> NADP + 10-methyl-3-hydroxy-dodecanoyl-ACP in the cytosol. 10-methyl-3-oxo-dodecanoyl-ACP:NADP+ oxidoreductase (EC 1.1.1.100), no gene assigned.
- H+ + NADPH + 12-methyl-3-oxo-tetra-decanoyl-ACP <-> NADP + 12-methyl-3-hydroxy-tetra-decanoyl-ACP in the cytosol. 12-methyl-3-oxo-tetra-decanoyl-ACP:NADP+ oxidoreductase (EC 1.1.1.100), no gene assigned.
- H+ + NADPH + 14-methyl-3-oxo-hexa-decanoyl-ACP <-> NADP + 14-methyl-3-hydroxy-hexa-decanoyl-ACP in the cytosol. 14-methyl-3-oxo-hexa-decanoyl-ACP:NADP+ oxidoreductase (EC 1.1.1.100), no gene assigned.
- H+ + NADPH + 5-methyl-3-oxo-hexanoyl-ACP <-> NADP + 5-methyl-3-hydroxy-hexanoyl-ACP in the cytosol. 5-methyl-3-oxo-hexanoyl-ACP:NADP+ oxidoreductase (EC 1.1.1.100), no gene assigned.
- H+ + NADPH + 7-methyl-3-oxo-octanoyl-ACP <-> NADP + 7-methyl-3-hydroxy-octanoyl-ACP in the cytosol. 7-methyl-3-oxo-octanoyl-ACP:NADP+ oxidoreductase (EC 1.1.1.100), no gene assigned.
- H+ + NADPH + 9-methyl-3-oxo-decanoyl-ACP <-> NADP + 9-methyl-3-hydroxy-decanoyl-ACP in the cytosol. 9-methyl-3-oxo-decanoyl-ACP:NADP+ oxidoreductase (EC 1.1.1.100), no gene assigned.
- H+ + NADPH + 11-methyl-3-oxo-dodecanoyl-ACP <-> NADP + 11-methyl-3-hydroxy-dodecanoyl-ACP in the cytosol. 11-methyl-3-oxo-dodecanoyl-ACP:NADP+ oxidoreductase (EC 1.1.1.100), no gene assigned.
- H+ + NADPH + 13-methyl-3-oxo-tetra-decanoyl-ACP <-> NADP + 13-methyl-3-hydroxy-tetra-decanoyl-ACP in the cytosol. 13-methyl-3-oxo-tetra-decanoyl-ACP:NADP+ oxidoreductase (EC 1.1.1.100), no gene assigned.
- H+ + NADPH + 15-methyl-3-oxo-hexa-decanoyl-ACP <-> NADP + 15-methyl-3-hydroxy-hexa-decanoyl-ACP in the cytosol. 15-methyl-3-oxo-hexa-decanoyl-ACP:NADP+ oxidoreductase (EC 1.1.1.100), no gene assigned.
- H+ + NADPH + 4-methyl-3-oxo-pentanoyl-ACP <-> NADP + 4-methyl-3-hydroxy-pentanoyl-ACP in the cytosol. 4-methyl-3-oxo-pentanoyl-ACP:NADP+ oxidoreductase (EC 1.1.1.100), no gene assigned.
- H+ + NADPH + 6-methyl-3-oxo-heptanoyl-ACP <-> NADP + 6-methyl-3-hydroxy-heptanoyl-ACP in the cytosol. 6-methyl-3-oxo-heptanoyl-ACP:NADP+ oxidoreductase (EC 1.1.1.100), no gene assigned.
- H+ + NADPH + 8-methyl-3-oxo-nonanoyl-ACP <-> NADP + 8-methyl-3-hydroxy-nonanoyl-ACP in the cytosol. 8-methyl-3-oxo-nonanoyl-ACP:NADP+ oxidoreductase (EC 1.1.1.100), no gene assigned.
- H+ + NADPH + 10-methyl-3-oxo-undecanoyl-ACP <-> NADP + 10-methyl-3-hydroxy-undecanoyl-ACP in the cytosol. 10-methyl-3-oxo-undecanoyl-ACP:NADP+ oxidoreductase (EC 1.1.1.100), no gene assigned.
- H+ + NADPH + 12-methyl-3-oxo-tridecanoyl-ACP <-> NADP + 12-methyl-3-hydroxy-tridecanoyl-ACP in the cytosol. 12-methyl-3-oxo-tridecanoyl-ACP:NADP+ oxidoreductase (EC 1.1.1.100), no gene assigned.
- H+ + NADPH + 14-methyl-3-oxo-pentadecanoyl-ACP <-> NADP + 14-methyl-3-hydroxy-pentadecanoyl-ACP in the cytosol. 14-methyl-3-oxo-pentadecanoyl-ACP:NADP+ oxidoreductase (EC 1.1.1.100), no gene assigned.
- H+ + NADPH + 3-Oxooctodecanoyl-ACP <-> NADP + 3-Hydroxyoctodecanoyl-ACP in the cytosol. 3-Hydroxyoctodecanoyl-ACP:NADP+ oxidoreductase (EC 1.1.1.100), no gene assigned.
- H+ + NADH + trans-2,3-Dehydroacyl-[acyl-carrier protein] -> NAD + Acyl-[acyl-carrier protein] in the cytosol. acyl-[acyl-carrier-protein]:NAD+ oxidoreductase (EC 1.3.1.9), encoded by CP170812_1_1158.
- H+ + NADPH + trans-2,3-Dehydroacyl-[acyl-carrier protein] -> NADP + Acyl-[acyl-carrier protein] in the cytosol. Acyl-[acyl-carrier protein]:NADP+ oxidoreductase (A-specific) (EC 1.3.1.10, 1.3.1.104, 1.3.1.39), encoded by CP170812_1_1158.
- R-3-hydroxypalmitoyl-acyl-carrierprotein- <-> H2O + 2-Hexadecenoyl-[acyl-carrier protein] in the cytosol. (3R)-3-Hydroxypalmitoyl-[acyl-carrier protein] hydro-lyase (EC 4.2.1.59), no gene assigned.
- H+ + NADH + (2E)-Octadecenoyl-[acp] -> NAD + Stearoyl-[acyl-carrier protein] in the cytosol. rxn07579 (EC 1.3.1.9), encoded by CP170812_1_1158.
- H+ + NADPH + 3-oxo-cis-dodec-5-enoyl-[acyl-carrier protein] <-> NADP + (R)-3-hydroxy-cis-dodec-5-enoyl-[acyl-carrier protein] in the cytosol. 3-oxoacyl-[acyl-carrier-protein] reductase (n-C12:1) (EC 1.1.1.100), no gene assigned.
- (R)-3-hydroxy-cis-dodec-5-enoyl-[acyl-carrier protein] -> H2O + trans-3-cis-5-dodecenoyl-[acyl-carrier protein] in the cytosol. 3-hydroxyacyl-[acyl-carrier-protein] dehydratase (n-C12:1) (EC 4.2.1.59), no gene assigned.
- H+ + NADH + trans-3-cis-5-dodecenoyl-[acyl-carrier protein] <-> NAD + cis-dodec-5-enoyl-[acyl-carrier protein] in the cytosol. enoyl-[acyl-carrier-protein] reductase (NADH) (n-C12:1) (EC 1.3.1.9), encoded by CP170812_1_1158.
- H+ + NADPH + trans-3-cis-5-dodecenoyl-[acyl-carrier protein] <-> NADP + cis-dodec-5-enoyl-[acyl-carrier protein] in the cytosol. enoyl-[acyl-carrier-protein] reductase (NADPH) (n-C12:1) (EC 1.3.1.10, 1.3.1.104, 1.3.1.39), encoded by CP170812_1_1158.
- H+ + NADPH + 3-oxo-cis-myristol-7-eoyl-[acyl-carrier protein] <-> NADP + (R)-3-hydroxy-cis-myristol-7-eoyl-[acyl-carrier protein] in the cytosol. 3-oxoacyl-[acyl-carrier-protein] reductase (n-C14:1) (EC 1.1.1.100), no gene assigned.
- (R)-3-hydroxy-cis-myristol-7-eoyl-[acyl-carrier protein] -> H2O + trans-3-cis-7-myristoleoyl-[acyl-carrier protein] in the cytosol. 3-hydroxyacyl-[acyl-carrier-protein] dehydratase (n-C14:1) (EC 4.2.1.59), no gene assigned.
- H+ + NADH + trans-3-cis-7-myristoleoyl-[acyl-carrier protein] <-> NAD + Tetradecenoyl-ACP in the cytosol. enoyl-[acyl-carrier-protein] reductase (NADH) (n-C14:1) (EC 1.3.1.9), encoded by CP170812_1_1158.
- H+ + NADPH + trans-3-cis-7-myristoleoyl-[acyl-carrier protein] <-> NADP + Tetradecenoyl-ACP in the cytosol. enoyl-[acyl-carrier-protein] reductase (NADPH) (n-C14:1) (EC 1.3.1.10, 1.3.1.104, 1.3.1.39), encoded by CP170812_1_1158.
- H+ + NADPH + 3-oxo-cis-palm-9-eoyl-[acyl-carrier protein] <-> NADP + (R)-3-hydroxy-cis-palm-9-eoyl-[acyl-carrier protein] in the cytosol. 3-oxoacyl-[acyl-carrier-protein] reductase (n-C16:1) (EC 1.1.1.100), no gene assigned.
- (R)-3-hydroxy-cis-palm-9-eoyl-[acyl-carrier protein] -> H2O + trans-3-cis-9-palmitoleoyl-[acyl-carrier protein] in the cytosol. 3-hydroxyacyl-[acyl-carrier-protein] dehydratase (n-C16:1) (EC 4.2.1.59), no gene assigned.
- H+ + NADH + trans-3-cis-9-palmitoleoyl-[acyl-carrier protein] <-> NAD + Hexadecenoyl-ACP in the cytosol. enoyl-[acyl-carrier-protein] reductase (NADH) (n-C16:1) (EC 1.3.1.9), encoded by CP170812_1_1158.
- H+ + NADPH + trans-3-cis-9-palmitoleoyl-[acyl-carrier protein] <-> NADP + Hexadecenoyl-ACP in the cytosol. enoyl-[acyl-carrier-protein] reductase (NADPH) (n-C16:1) (EC 1.3.1.10, 1.3.1.104, 1.3.1.39), encoded by CP170812_1_1158.
- H+ + NADPH + 3-Oxooctadecanoyl-[acyl-carrier protein] <-> NADP + R-3-Hydroxyoctadecanoyl-acyl-carrierprotein- in the cytosol. 3-oxoacyl-[acyl-carrier-protein] reductase (n-C18:0) (EC 1.1.1.100), no gene assigned.
- R-3-Hydroxyoctadecanoyl-acyl-carrierprotein- -> H2O + trans-octadec-2-enoyl-[acyl-carrier protein] in the cytosol. 3-hydroxyacyl-[acyl-carrier-protein] dehydratase (n-C18:0) (EC 4.2.1.59), no gene assigned.
- H+ + NADPH + 3-oxo-cis-vacc-11-enoyl-[acyl-carrier protein] <-> NADP + (R)-3-hydroxy-cis-vacc-11-enoyl-[acyl-carrier protein] in the cytosol. 3-oxoacyl-[acyl-carrier-protein] reductase (n-C18:1) (EC 1.1.1.100), no gene assigned.
- (R)-3-hydroxy-cis-vacc-11-enoyl-[acyl-carrier protein] -> H2O + trans-3-cis-11-vacceoyl-[acyl-carrier protein] in the cytosol. 3-hydroxyacyl-[acyl-carrier-protein] dehydratase (n-C18:1) (EC 4.2.1.59), no gene assigned.
- H+ + NADH + trans-3-cis-11-vacceoyl-[acyl-carrier protein] <-> NAD + Octadecenoyl-ACP in the cytosol. enoyl-[acyl-carrier-protein] reductase (NADH) (n-C18:1) (EC 1.3.1.9), encoded by CP170812_1_1158.
- H+ + NADPH + trans-3-cis-11-vacceoyl-[acyl-carrier protein] <-> NADP + Octadecenoyl-ACP in the cytosol. enoyl-[acyl-carrier-protein] reductase (NADPH) (n-C18:1) (EC 1.3.1.10, 1.3.1.104, 1.3.1.39), encoded by CP170812_1_1158.